KBase model GCF_000331735.1: Methane metabolism
Organism: Myxococcus stipitatus DSM 14675
4 reactions and 5 genes.
The model file names no subsystems; reactions are grouped by the subsystem or pathway that their identifiers have in BiGG, VMH, KEGG or MetaCyc, so a group may be only a fragment of its pathway.

1. Coenzyme B:coenzyme M:methanophenazine oxidoreductase (rxn03126_c0), EC 1.8.98.1
   H+ + CoM-S-S-CoB + Dihydromethanophenazine → CoM + HTP + Methanophenazine  (cytosol)
   Genes: MYSTI_RS15195
   KEGG R04540

2. ATP:D-fructose-6-phosphate 1-phosphotransferase (rxn00545_c0), EC 2.7.1.11
   ATP + D-fructose-6-phosphate ⇌ ADP + H+ + D-fructose-1,6-bisphosphate  (cytosol)
   Genes: MYSTI_RS34750 and MYSTI_RS19340
   KEGG R00756

3. D-Fructose-1,6-bisphosphate 1-phosphohydrolase (rxn00549_c0), EC 3.1.3.11
   H2O + D-fructose-1,6-bisphosphate → Phosphate + D-fructose-6-phosphate  (cytosol)
   Genes: MYSTI_RS24485
   KEGG R00762

4. D-fructose-1,6-bisphosphate D-glyceraldehyde-3-phosphate-lyase (glycerone-phosphate-forming) (rxn00786_c0), EC 4.1.2.13
   D-fructose-1,6-bisphosphate ⇌ Glycerone-phosphate + Glyceraldehyde3-phosphate  (cytosol)
   Genes: MYSTI_RS00180
   KEGG R01068